Fatty acid biosynthesis in Fructilactobacillus lindneri
Subsystem of Lactobacillus lindneri strain TMW 1.1993 (Tjmoutinho/Lactobacillus), a genome-scale metabolic model of Fructilactobacillus lindneri. It holds 18 reactions and 4 genes.
The model file names no subsystems; reactions are grouped by the subsystem or pathway that their identifiers have in BiGG, VMH, KEGG or MetaCyc, so a group may be only a fragment of its pathway.

1. Dodecanoyl-[acyl-carrier protein]:malonyl-CoA C-acyltransferase(decarboxylating, oxoacyl- and enoyl-reducing), EC 1.3.1.9, 2.3.1.86
   NADH + 2 H+ + (2E)-Dodecenoyl-[acp] -> NAD + Dodecanoyl-ACP  (cytosol)
   Genes: 53444_._22_._peg_._609

2. dodecanoyl-[acyl-carrier-protein]:malonyl-[acyl-carrier-protein] C-acyltransferase (decarboxylating), EC 2.3.1.179, 2.3.1.180, 2.3.1.41
   Dodecanoyl-ACP + Malonyl-acyl-carrierprotein- -> CO2 + 3-oxotetradecanoyl-acp + ACP  (cytosol)
   Genes: 53444_._22_._peg_._599 and 53444_._22_._peg_._603

3. [Acyl-carrier-protein] acetyltransferase
   CoA + H+ + hexadecanoyl-acp <-> Palmitoyl-CoA + ACP  (cytosol)
   Genes: 53444_._22_._peg_._601

4. Malonyl-CoA:[acyl-carrier-protein] S-malonyltransferase, EC 2.3.1.39, 2.3.1.85, 2.3.1.86
   H+ + Malonyl-CoA + ACP <-> CoA + Malonyl-acyl-carrierprotein-  (cytosol)
   Genes: 53444_._22_._peg_._601

5. butyryl-[acyl-carrier protein]:malonyl-[acyl-carrier-protein] C-acyltransferase (decarboxylating), EC 2.3.1.179, 2.3.1.180, 2.3.1.41
   Butyryl-ACP + Malonyl-acyl-carrierprotein- -> CO2 + 3-Oxohexanoyl-[acp] + ACP  (cytosol)
   Genes: 53444_._22_._peg_._599 and 53444_._22_._peg_._603

6. acetyl-CoA:[acyl-carrier-protein] S-acetyltransferase, EC 2.3.1.179, 2.3.1.180, 2.3.1.38
   Acetyl-CoA + ACP <-> CoA + Acetyl-ACP  (cytosol)
   Genes: 53444_._22_._peg_._599 and 53444_._22_._peg_._603

7. Acyl-[acyl-carrier-protein]:malonyl-[acyl-carrier-protein] C-acyltransferase (decarboxylating), EC 2.3.1.179, 2.3.1.180, 2.3.1.41
   Malonyl-acyl-carrierprotein- + Acetyl-ACP -> CO2 + Acetoacetyl-ACP + ACP  (cytosol)
   Genes: 53444_._22_._peg_._599 and 53444_._22_._peg_._603

8. hexanoyl-[acyl-carrier protein]:malonyl-[acyl-carrier-protein] C-acyltransferase (decarboxylating), EC 2.3.1.179, 2.3.1.180, 2.3.1.41
   H+ + Hexanoyl-ACP + Malonyl-acyl-carrierprotein- -> CO2 + 3-oxooctanoyl-acp + ACP  (cytosol)
   Genes: 53444_._22_._peg_._599 and 53444_._22_._peg_._603

9. Decanoyl-[acyl-carrier protein]:malonyl-[acyl-carrier-protein] C-acyltransferase (decarboxylating), EC 2.3.1.179, 2.3.1.180, 2.3.1.41
   Decanoyl-ACP + Malonyl-acyl-carrierprotein- -> CO2 + 3-oxododecanoyl-acp + ACP  (cytosol)
   Genes: 53444_._22_._peg_._599 and 53444_._22_._peg_._603

10. Tetradecanoyl-[acyl-carrier protein]:malonyl-[acyl-carrier-protein] C-acyltransferase (decarboxylating), EC 2.3.1.179, 2.3.1.180, 2.3.1.41
   Myristoyl-ACP + Malonyl-acyl-carrierprotein- -> CO2 + 3-oxohexadecanoyl-acp + ACP  (cytosol)
   Genes: 53444_._22_._peg_._599 and 53444_._22_._peg_._603

11. Octanoyl-[acyl-carrier protein]:malonyl-[acyl-carrier-protein] C-acyltransferase (decarboxylating), EC 2.3.1.179, 2.3.1.180, 2.3.1.41
   Octanoyl-ACP + Malonyl-acyl-carrierprotein- -> CO2 + 3-oxodecanoyl-acp + ACP  (cytosol)
   Genes: 53444_._22_._peg_._599 and 53444_._22_._peg_._603

12. Decanoyl-[acyl-carrier protein]:malonyl-CoA C-acyltransferase(decarboxylating, oxoacyl- and enoyl-reducing), EC 1.3.1.9, 2.3.1.86
   NADH + 2 H+ + (2E)-Decenoyl-[acp] -> NAD + Decanoyl-ACP  (cytosol)
   Genes: 53444_._22_._peg_._609

13. Butyryl-[acyl-carrier protein]:malonyl-CoA C-acyltransferase(decarboxylating, oxoacyl- and enoyl-reducing), EC 1.3.1.9, 2.3.1.86
   NADH + 2 H+ + But-2-enoyl-[acyl-carrier protein] -> NAD + Butyryl-ACP  (cytosol)
   Genes: 53444_._22_._peg_._609

14. rxn07579, EC 1.3.1.-, 1.3.1.9
   NADH + H+ + (2E)-Octadecenoyl-[acp] <-> NAD + Stearoyl-[acyl-carrier protein]  (cytosol)
   Genes: 53444_._22_._peg_._609

15. Octanoyl-[acyl-carrier protein]:malonyl-CoA C-acyltransferase(decarboxylating, oxoacyl- and enoyl-reducing), EC 1.3.1.9, 2.3.1.86
   NADH + H+ + (2E)-Octenoyl-[acp] -> NAD + Octanoyl-ACP  (cytosol)
   Genes: 53444_._22_._peg_._609

16. Hexadecanoyl-[acyl-carrier protein]:malonyl-CoA C-acyltransferase(decarboxylating, oxoacyl- and enoyl-reducing), EC 1.3.1.9, 2.3.1.86
   NADH + H+ + (2E)-Hexadecenoyl-[acp] -> NAD + hexadecanoyl-acp  (cytosol)
   Genes: 53444_._22_._peg_._609

17. Tetradecanoyl-[acyl-carrier protein]:malonyl-CoA C-acyltransferase(decarboxylating, oxoacyl- and enoyl-reducing), EC 1.3.1.9, 2.3.1.86
   NADH + 2 H+ + (2E)-Tetradecenoyl-[acp] -> NAD + Myristoyl-ACP  (cytosol)
   Genes: 53444_._22_._peg_._609

18. Hexanoyl-[acyl-carrier protein]:malonyl-CoA C-acyltransferase(decarboxylating, oxoacyl- and enoyl-reducing), EC 1.3.1.9, 2.3.1.86
   NADH + H+ + (2E)-Hexenoyl-[acp] -> NAD + Hexanoyl-ACP  (cytosol)
   Genes: 53444_._22_._peg_._609

Genes: 53444_._22_._peg_._599, 53444_._22_._peg_._603, 53444_._22_._peg_._609, 53444_._22_._peg_._601